Fatty acid biosynthesis - Serratia sp. B1
KEGG pathway serb00061
Organism: Serratia sp. B1 (Prokaryotes > Bacteria > Enterobacteria > Serratia)
Derived from the reference map by orthology, which does not show that the pathway is active here.
Only part of this genome's gene assignments is listed here.
Class: Metabolism > Lipid metabolism

Fatty acid biosynthesis, elongation (module M00083, complete in this genome):
1. Acetyl-[acyl-carrier protein] + Malonyl-[acyl-carrier protein] => Acetoacetyl-[acp]. Acetyl-[acyl-carrier protein] + Malonyl-[acyl-carrier protein] <=> Acetoacetyl-[acp] + CO2 + Acyl-carrier protein (R04355, EC 2.3.1.179, 2.3.1.41). Catalysed by 3-oxoacyl-[acyl-carrier-protein] synthase I: fabB (QEP77_05090); 3-oxoacyl-[acyl-carrier-protein] synthase II: fabF (QEP77_13035), fabF (QEP77_13710).
2. Acetoacetyl-[acp] <=> (3R)-3-Hydroxybutanoyl-[acyl-carrier protein]. Reaction R04533.
3. (3R)-3-Hydroxybutanoyl-[acyl-carrier protein] <=> But-2-enoyl-[acyl-carrier protein]. (3R)-3-Hydroxybutanoyl-[acyl-carrier protein] <=> But-2-enoyl-[acyl-carrier protein] + H2O (R04428, EC 4.2.1.59). Catalysed by 3-hydroxyacyl-[acyl-carrier protein] dehydratase / trans-2-decenoyl-[acyl-carrier protein] isomerase: fabA (QEP77_13700); 3-hydroxyacyl-[acyl-carrier-protein] dehydratase: fabZ (QEP77_02885), fabZ (QEP77_10640).
4. But-2-enoyl-[acyl-carrier protein] <=> Butyryl-[acp]. Reaction R04429 or R04430.
5. Butyryl-[acp] + Malonyl-[acyl-carrier protein] => 3-Oxohexanoyl-[acp]. Butyryl-[acp] + Malonyl-[acyl-carrier protein] <=> 3-Oxohexanoyl-[acp] + CO2 + Acyl-carrier protein (R04952, EC 2.3.1.179, 2.3.1.41). Catalysed by 3-oxoacyl-[acyl-carrier-protein] synthase I: fabB; 3-oxoacyl-[acyl-carrier-protein] synthase II: fabF.
6. 3-Oxohexanoyl-[acp] <=> (3R)-3-Hydroxyhexanoyl-[acyl-carrier protein]. Reaction R04953.
7. (3R)-3-Hydroxyhexanoyl-[acyl-carrier protein] <=> trans-Hex-2-enoyl-[acp]. (3R)-3-Hydroxyhexanoyl-[acyl-carrier protein] <=> trans-Hex-2-enoyl-[acp] + H2O (R04954, EC 4.2.1.59). Catalysed by 3-hydroxyacyl-[acyl-carrier protein] dehydratase / trans-2-decenoyl-[acyl-carrier protein] isomerase: fabA; 3-hydroxyacyl-[acyl-carrier-protein] dehydratase: fabZ.
8. trans-Hex-2-enoyl-[acp] <=> Hexanoyl-[acp]. Reaction R04955 or R04956.
9. Hexanoyl-[acp] + Malonyl-[acyl-carrier protein] => 3-Oxooctanoyl-[acp]. Hexanoyl-[acp] + Malonyl-[acyl-carrier protein] <=> 3-Oxooctanoyl-[acp] + CO2 + Acyl-carrier protein (R04957, EC 2.3.1.179, 2.3.1.41). Catalysed by 3-oxoacyl-[acyl-carrier-protein] synthase I: fabB; 3-oxoacyl-[acyl-carrier-protein] synthase II: fabF.
10. 3-Oxooctanoyl-[acp] <=> (3R)-3-Hydroxyoctanoyl-[acyl-carrier protein]. Reaction R04536.
11. (3R)-3-Hydroxyoctanoyl-[acyl-carrier protein] <=> trans-Oct-2-enoyl-[acp]. (3R)-3-Hydroxyoctanoyl-[acyl-carrier protein] <=> trans-Oct-2-enoyl-[acp] + H2O (R04537, EC 4.2.1.59). Catalysed by 3-hydroxyacyl-[acyl-carrier protein] dehydratase / trans-2-decenoyl-[acyl-carrier protein] isomerase: fabA; 3-hydroxyacyl-[acyl-carrier-protein] dehydratase: fabZ.
12. trans-Oct-2-enoyl-[acp] <=> Octanoyl-[acp]. Reaction R04958 or R04959.
13. Octanoyl-[acp] + Malonyl-[acyl-carrier protein] => 3-Oxodecanoyl-[acp]. Octanoyl-[acp] + Malonyl-[acyl-carrier protein] <=> 3-Oxodecanoyl-[acp] + CO2 + Acyl-carrier protein (R04960, EC 2.3.1.179, 2.3.1.41). Catalysed by 3-oxoacyl-[acyl-carrier-protein] synthase I: fabB; 3-oxoacyl-[acyl-carrier-protein] synthase II: fabF.
14. 3-Oxodecanoyl-[acp] <=> (3R)-3-Hydroxydecanoyl-[acyl-carrier protein]. Reaction R04534.
15. (3R)-3-Hydroxydecanoyl-[acyl-carrier protein] <=> trans-Dec-2-enoyl-[acp]. (3R)-3-Hydroxydecanoyl-[acyl-carrier protein] <=> trans-Dec-2-enoyl-[acp] + H2O (R04535, EC 4.2.1.59). Catalysed by 3-hydroxyacyl-[acyl-carrier protein] dehydratase / trans-2-decenoyl-[acyl-carrier protein] isomerase: fabA; 3-hydroxyacyl-[acyl-carrier-protein] dehydratase: fabZ.
16. trans-Dec-2-enoyl-[acp] <=> Decanoyl-[acp]. Reaction R04961 or R04962.
17. Decanoyl-[acp] + Malonyl-[acyl-carrier protein] => 3-Oxododecanoyl-[acp]. Decanoyl-[acp] + Malonyl-[acyl-carrier protein] <=> 3-Oxododecanoyl-[acp] + CO2 + Acyl-carrier protein (R04963, EC 2.3.1.179, 2.3.1.41). Catalysed by 3-oxoacyl-[acyl-carrier-protein] synthase I: fabB; 3-oxoacyl-[acyl-carrier-protein] synthase II: fabF.
18. 3-Oxododecanoyl-[acp] <=> (3R)-3-Hydroxydodecanoyl-[acyl-carrier protein]. Reaction R04964.
19. (3R)-3-Hydroxydodecanoyl-[acyl-carrier protein] <=> trans-Dodec-2-enoyl-[acp]. (3R)-3-Hydroxydodecanoyl-[acyl-carrier protein] <=> trans-Dodec-2-enoyl-[acp] + H2O (R04965, EC 4.2.1.59). Catalysed by 3-hydroxyacyl-[acyl-carrier protein] dehydratase / trans-2-decenoyl-[acyl-carrier protein] isomerase: fabA; 3-hydroxyacyl-[acyl-carrier-protein] dehydratase: fabZ.
20. trans-Dodec-2-enoyl-[acp] <=> Dodecanoyl-[acyl-carrier protein]. Reaction R04724 or R04725.
21. Dodecanoyl-[acyl-carrier protein] + Malonyl-[acyl-carrier protein] => 3-Oxotetradecanoyl-[acp]. Dodecanoyl-[acyl-carrier protein] + Malonyl-[acyl-carrier protein] <=> 3-Oxotetradecanoyl-[acp] + CO2 + Acyl-carrier protein (R04726, EC 2.3.1.179, 2.3.1.41). Catalysed by 3-oxoacyl-[acyl-carrier-protein] synthase I: fabB; 3-oxoacyl-[acyl-carrier-protein] synthase II: fabF.
22. 3-Oxotetradecanoyl-[acp] <=> (3R)-3-Hydroxytetradecanoyl-[acyl-carrier protein]. Reaction R04566.
23. (3R)-3-Hydroxytetradecanoyl-[acyl-carrier protein] <=> trans-Tetradec-2-enoyl-[acp]. (3R)-3-Hydroxytetradecanoyl-[acyl-carrier protein] <=> trans-Tetradec-2-enoyl-[acp] + H2O (R04568, EC 4.2.1.59). Catalysed by 3-hydroxyacyl-[acyl-carrier protein] dehydratase / trans-2-decenoyl-[acyl-carrier protein] isomerase: fabA; 3-hydroxyacyl-[acyl-carrier-protein] dehydratase: fabZ.
24. trans-Tetradec-2-enoyl-[acp] <=> Tetradecanoyl-[acp]. Reaction R04966 or R04967.
25. Tetradecanoyl-[acp] + Malonyl-[acyl-carrier protein] => 3-Oxohexadecanoyl-[acp]. Tetradecanoyl-[acp] + Malonyl-[acyl-carrier protein] <=> 3-Oxohexadecanoyl-[acp] + CO2 + Acyl-carrier protein (R04968, EC 2.3.1.179, 2.3.1.41). Catalysed by 3-oxoacyl-[acyl-carrier-protein] synthase I: fabB; 3-oxoacyl-[acyl-carrier-protein] synthase II: fabF.
26. 3-Oxohexadecanoyl-[acp] <=> (3R)-3-Hydroxypalmitoyl-[acyl-carrier protein]. Reaction R04543.
27. (3R)-3-Hydroxypalmitoyl-[acyl-carrier protein] <=> trans-Hexadec-2-enoyl-[acp]. (3R)-3-Hydroxypalmitoyl-[acyl-carrier protein] <=> trans-Hexadec-2-enoyl-[acp] + H2O (R04544, EC 4.2.1.59). Catalysed by 3-hydroxyacyl-[acyl-carrier protein] dehydratase / trans-2-decenoyl-[acyl-carrier protein] isomerase: fabA; 3-hydroxyacyl-[acyl-carrier-protein] dehydratase: fabZ.
28. trans-Hexadec-2-enoyl-[acp] <=> Hexadecanoyl-[acp]. Reaction R04969 or R04970.

Further reactions:
Acetyl-CoA <=> Malonyl-CoA. ATP + Acetyl-CoA + HCO3- <=> ADP + Orthophosphate + Malonyl-CoA (R00742, EC 6.4.1.2). Catalysed by acetyl-CoA carboxylase, biotin carboxylase subunit: accC (QEP77_00325); acetyl-CoA carboxylase carboxyl transferase subunit beta: accD (QEP77_05230); acetyl-CoA carboxylase biotin carboxyl carrier protein: accB (QEP77_00330).
Malonyl-CoA => Malonyl-[acyl-carrier protein]. Malonyl-CoA + Acyl-carrier protein <=> CoA + Malonyl-[acyl-carrier protein] (R01626, EC 2.3.1.39). Catalysed by [acyl-carrier-protein] S-malonyltransferase: fabD (QEP77_13050).
Acyl-[acyl-carrier protein] + Malonyl-[acyl-carrier protein] => 3-Oxoacyl-[acyl-carrier protein]. Acyl-[acyl-carrier protein] + Malonyl-[acyl-carrier protein] <=> 3-Oxoacyl-[acyl-carrier protein] + CO2 + Acyl-carrier protein (R02768, EC 2.3.1.179, 2.3.1.41). Catalysed by 3-oxoacyl-[acyl-carrier-protein] synthase I: fabB; 3-oxoacyl-[acyl-carrier-protein] synthase II: fabF.
(3R)-3-Hydroxyacyl-[acyl-carrier protein] <=> trans-2,3-Dehydroacyl-[acyl-carrier protein]. (3R)-3-Hydroxyacyl-[acyl-carrier protein] <=> trans-2,3-Dehydroacyl-[acyl-carrier protein] + H2O (R10208, EC 4.2.1.59). Catalysed by 3-hydroxyacyl-[acyl-carrier protein] dehydratase / trans-2-decenoyl-[acyl-carrier protein] isomerase: fabA; 3-hydroxyacyl-[acyl-carrier-protein] dehydratase: fabZ.
Hexadecanoyl-[acp] + Malonyl-[acyl-carrier protein] => 3-Oxostearoyl-[acp]. Hexadecanoyl-[acp] + Malonyl-[acyl-carrier protein] <=> 3-Oxostearoyl-[acp] + Acyl-carrier protein + CO2 (R07762, EC 2.3.1.179, 2.3.1.41). Catalysed by 3-oxoacyl-[acyl-carrier-protein] synthase I: fabB; 3-oxoacyl-[acyl-carrier-protein] synthase II: fabF.
(3R)-3-Hydroxyoctadecanoyl-[acyl-carrier protein] <=> (2E)-Octadecenoyl-[acp]. (3R)-3-Hydroxyoctadecanoyl-[acyl-carrier protein] <=> (2E)-Octadecenoyl-[acp] + H2O (R07764, EC 2.3.1.-, 4.2.1.-). Catalysed by 3-hydroxyacyl-[acyl-carrier-protein] dehydratase: fabZ.
trans-Dec-2-enoyl-[acp] <=> cis-Dec-3-enoyl-[acp] (R07639, EC 5.3.3.14). Catalysed by 3-hydroxyacyl-[acyl-carrier protein] dehydratase / trans-2-decenoyl-[acyl-carrier protein] isomerase: fabA.

Modules complete in this genome:
Fatty acid biosynthesis, elongation (M00083)
